One subsystem of Catenibacterium_mitsuokai (ChildrenGutMicrobialGEMs), a genome-scale metabolic model of Catenibacterium mitsuokai: 7 reactions.

1. Maltose-6'-phosphate 6-phosphoglucohydrolase, EC 3.2.1.122
   H2O + maltose-6-phosphate → D-Glucose + D-glucose-6-phosphate  (cytosol)
   KEGG R00838

2. Sucrose 6-phosphate fructohydrolase, EC 3.2.1.26
   H2O + 6-Phosphosucrose ⇌ D-Fructose + D-glucose-6-phosphate  (cytosol)
   KEGG R03921

3. 1,4-beta-D-Glucan glucohydrolase, EC 3.2.1.21
   H2O + CELB → 2 D-Glucose  (cytosol)
   KEGG R00306

4. beta-D-Glucoside glucohydrolase, EC 3.2.1.21
   H2O + CELB → 2 beta-D-Glucose  (cytosol)
   KEGG R00026

5. beta-D-Glucose 1-phosphate 1,6-phosphomutase, EC 5.4.2.6
   beta-D-Glucose 1-phosphate ⇌ beta-D-Glucose 6-phosphate  (cytosol)
   KEGG R02728

6. ATP:alpha-D-glucose-1-phosphate adenyltransferase, EC 2.7.7.27
   ATP + Glucose-1-phosphate ⇌ PPi + ADPglucose  (cytosol)
   KEGG R00948

7. alpha-D-Glucoside glucohydrolase, EC 3.2.1.20
   H2O + Maltose → 2 D-Glucose  (cytosol)
   KEGG R00028

Subsystem: Starch and sucrose metabolism